AGORA 1.03 Bacillus pseudofirmus OF4: Vitamin B6 metabolism
Organism: Bacillus pseudofirmus OF4
8 reactions and 11 genes.

1. Erythrose 4-phosphate dehydrogenase, EC 1.2.1.72
   D-Erythrose 4-phosphate + Water + Nicotinamide adenine dinucleotide <-> 4-Phospho-D-erythronate + 2 proton + Nicotinamide adenine dinucleotide - reduced  (cytosol)
   Genes: 398511.4.peg.1024

2. Erythronate 4-phosphate (4per) dehydrogenase, EC 1.1.1.290
   4-Phospho-D-erythronate + Nicotinamide adenine dinucleotide <-> proton + Nicotinamide adenine dinucleotide - reduced + 2-Oxo-3-hydroxy-4-phosphobutanoate  (cytosol)
   Genes: 398511.4.peg.2126 or 398511.4.peg.2967 or 398511.4.peg.3146 or 398511.4.peg.918

3. O-Phospho-4-hydroxy-L-threonine:2-oxoglutarate aminotransferase, EC 2.6.1.52
   L-glutamate(1-) + 2-Oxo-3-hydroxy-4-phosphobutanoate <-> 2-Oxoglutarate + O-Phospho-4-hydroxy-L-threonine  (cytosol)
   Genes: 398511.4.peg.2239

4. 4-Hydroxy-L-threonine synthase, EC 4.2.3, 4.2.3.1
   Water + O-Phospho-4-hydroxy-L-threonine -> 4-Hydroxy-L-threonine + hydrogenphosphate  (cytosol)
   Genes: g.1270.peg.4168 or g.1270.peg.2633

5. Pyridoxine biosynthesis glutamine amidotransferase
   Glyceraldehyde 3-phosphate + L-glutamine + D-ribulose 5-phosphate(2-) -> L-glutamate(1-) + 3 Water + proton + hydrogenphosphate + Pyridoxal 5-phosphate  (cytosol)
   Genes: 398511.4.peg.1558

6. Pyridoxamine Kinase, EC 2.7.1.35
   ATP + Pyridoxamine -> ADP + proton + Pyridoxamine 5-phosphate  (cytosol)
   Genes: g.1270.peg.4105

7. Pyridoxal Kinase, EC 2.7.1.35
   ATP + Pyridoxal -> ADP + proton + Pyridoxal 5-phosphate  (cytosol)
   Genes: 398511.4.peg.1430

8. Pyridoxine Kinase, EC 2.7.1.35
   ATP + Pyridoxine -> ADP + proton + Pyridoxine 5-phosphate  (cytosol)
   Genes: g.1270.peg.4105

Genes: g.1270.peg.4168, g.1270.peg.2633, 398511.4.peg.1024, 398511.4.peg.2239, 398511.4.peg.2126, 398511.4.peg.2967, 398511.4.peg.3146, 398511.4.peg.918, 398511.4.peg.1558, g.1270.peg.4105, 398511.4.peg.1430